Alanine, aspartate and glutamate metabolism in Gardnerella vaginalis
Subsystem of 2702.169 (emmamglass/bacterialvaginosis_interactions), a genome-scale metabolic model of Gardnerella vaginalis. It holds 9 reactions and 13 genes.
The model file names no subsystems; reactions are grouped by the subsystem or pathway that their identifiers have in BiGG, VMH, KEGG or MetaCyc, so a group may be only a fragment of its pathway.
Gene identifiers with a prefix, such as gvh:HMPREF9231_0963, appear to be sequence matches in KEGG and can belong to other species.

reaction | equation | compartment | EC | gene rule | PMID
rxn27717_c: ARGSS | L-Aspartate + Citrulline + ATP -> L-Argininosuccinate + PPi + AMP + 2 H+ | cytosol | 6.3.4.5 | gvh:HMPREF9231_0963 | -
rxn27716_c: 2-(Nomega-L-arginino)succinate arginine-lyase (fumarate-forming) | L-Argininosuccinate <-> L-Arginine + Fumarate | cytosol | 4.3.2.1 | gvh:HMPREF9231_0962 | -
rxn19836_c: Glutamate-Ammonia Ligase | L-Glutamate + ATP + NH3 -> L-Glutamine + ADP + Phosphate + H+ | cytosol | 6.3.1.2 | gvg:HMPREF0421_20432 or gvg:HMPREF0421_20521 | -
rxn32371_c: Glucosamine--Fructose-6-Phosphate Aminotransferase (Isomerizing) | D-fructose-6-phosphate + L-Glutamine <-> D-Glucosamine phosphate + L-Glutamate | cytosol | 2.6.1.16 | gvg:HMPREF0421_20924 | -
rxn38029_c: ALT | 2-Oxoglutarate + L-Alanine <-> Pyruvate + L-Glutamate | cytosol | 2.6.1.2 | gvg:HMPREF0421_20798 or gvh:HMPREF9231_0108 | -
rxn27889_c: GOGAT | NADP + 2 L-Glutamate <-> NADPH + 2-Oxoglutarate + L-Glutamine + H+ | cytosol | 1.4.1.13 | pho:PH0876 or dps:DP0632 | -
rxn27887_c: Glutamate Dehydrogenase 2 | H2O + NADP + L-Glutamate <-> NADPH + NH3 + 2-Oxoglutarate + H+ | cytosol | 1.4.1.3, 1.4.1.4 | pho:PH0876 or dps:DP0632 | -
rxn30355_c: 2-oxoglutarate-glutamate aminotransferase | 2-Oxoglutarate + L-Aspartate <-> L-Glutamate + Oxaloacetate | cytosol | 2.6.1.1 | gvg:HMPREF0421_20325 | -
rxn30680_c: GLUN | H2O + L-Glutamine -> NH3 + L-Glutamate | cytosol | 3.5.1.2, 3.5.1.38, 6.3.5.4 | haxi:HAALTHF_04080n or gvh:HMPREF9231_0807 or gvg:HMPREF0421_20758 | -

Genes: gvh:HMPREF9231_0963, gvg:HMPREF0421_20432, gvg:HMPREF0421_20521, gvg:HMPREF0421_20924, gvg:HMPREF0421_20798, gvh:HMPREF9231_0108, pho:PH0876, dps:DP0632, gvg:HMPREF0421_20325, haxi:HAALTHF_04080n, gvh:HMPREF9231_0807, gvg:HMPREF0421_20758, gvh:HMPREF9231_0962